2676753.3 (emmamglass/bacterialvaginosis_interactions): Valine, leucine and isoleucine biosynthesis
Organism: Bifidobacteriaceae bacterium NR043
3 reactions and 3 genes.
The model file names no subsystems; reactions are grouped by the subsystem or pathway that their identifiers have in BiGG, VMH, KEGG or MetaCyc, so a group may be only a fragment of its pathway.
Gene identifiers with a prefix, such as gva:HMPREF0424_1043, appear to be sequence matches in KEGG and can belong to other species.

- Pyruvate + H+ + 2-Oxobutyrate <=> CO2 + 2-Aceto-2-hydroxybutanoate in the cytosol. Acetolactate Synthase (EC 2.2.1.6), encoded by gva:HMPREF0424_1043.
- 2 Pyruvate + H+ => CO2 + (2S)-2-hydroxy-2-methyl-3-oxobutanoate in the cytosol. (S)-2-acetolactate pyruvate-lyase (carboxylating) (EC 2.2.1.6, 4.1.3.18), encoded by gva:HMPREF0424_1043.
- L-Valine + Pyruvate <=> 3-Methyl-2-oxobutanoate + L-Alanine in the cytosol. Valine--Pyruvate Aminotransferase (EC 2.6.1.66), encoded by gva:HMPREF0424_0819 or gva:HMPREF0424_1311.